One subsystem of filtered-Reactions.tbl (DriesClose/Validation-PaRMMoSaHN), a genome-scale metabolic model of an organism or community that the file does not name: 11 reactions and 7 genes.

1. hydrogen-carbonate:L-glutamine amido-ligase (ADP-forming, carbamate-phosphorylating), EC 6.3.5.5, 2.7.2.9
   H2O + 2 ATP + L-Glutamine + H2CO3 -> Phosphate + 2 H+ + 2 ADP + L-Glutamate + Carbamoylphosphate  (cytosol)
   Genes: EABAIN_07310 and EABAIN_08630

2. Carbamoyl-phosphate:L-aspartate carbamoyltransferase, EC 2.1.3.2
   Carbamoylphosphate + L-Aspartate <-> Phosphate + H+ + N-Carbamoyl-L-aspartate  (cytosol)

3. (S)-Dihydroorotate amidohydrolase, EC 3.5.2.3
   H2O + S-Dihydroorotate <-> H+ + N-Carbamoyl-L-aspartate  (cytosol)
   Genes: EABAIN_05725

4. rxn07456, EC 6.3.5.5, 2.7.2.9
   2 ATP + NH3 + H2CO3 -> Phosphate + 2 H+ + 2 ADP + Carbamoylphosphate  (cytosol)
   Genes: EABAIN_07310 and EABAIN_08630

5. (S)-dihydroorotate:quinone oxidoreductase, EC 1.3.98.1, 1.3.3.1
   S-Dihydroorotate + Ubiquinone-8 -> Orotate + Ubiquinol-8  (cytosol)
   Genes: EABAIN_07990

6. Orotidine-5'-phosphate:diphosphate phospho-alpha-D-ribosyl-transferase, EC 2.4.2.10
   PRPP + Orotate -> PPi + H+ + Orotidylic acid  (cytosol)
   Genes: EABAIN_05720

7. orotidine-5'-phosphate carboxy-lyase (UMP-forming), EC 4.1.1.23
   H+ + Orotidylic acid -> CO2 + UMP  (cytosol)
   Genes: EABAIN_07230

8. dihydroorotic acid (menaquinone-8), EC 1.3.98.1, 1.3.3.1
   S-Dihydroorotate + Menaquinone 8 -> Orotate + Menaquinol 8  (cytosol)
   Genes: EABAIN_07235 or EABAIN_07990

9. 5-fluorouridine monophosphate:diphosphate phospho-alpha-D-ribosyl-transferase, EC 2.4.2.10
   PRPP + 5-FU -> PPi + 5-Fluorouridine monophosphate  (cytosol)
   Genes: EABAIN_05720

10. Fumarate dependent DHORD, EC 1.3.98.1, 1.3.3.1
   Fumarate + S-Dihydroorotate -> Orotate + Succinate  (cytosol)
   Genes: EABAIN_07235 or EABAIN_07990

11. Dihydroorotate dehydrogenase, EC 1.3.98.1, 1.3.3.1
   O2 + S-Dihydroorotate -> H2O2 + Orotate  (cytosol)
   Genes: EABAIN_07235 or EABAIN_07990

Subsystem: UMP biosynthesis II